One subsystem of AGORA2 Clostridium massilioamazoniensis ND2, a genome-scale metabolic model of Clostridium massilioamazoniensis ND2, version 2.01: 4 reactions and 3 genes.

1. Dimethylallyltranstransferase, EC 2.5.1.1
   Dimethylallyl diphosphate + Isopentenyl diphosphate -> Geranyl diphosphate + Diphosphate  (cytosol)
   Genes: unknown gene and Clostridium_massilioamazoniensis_ND2.RAST.CDS.2412 and unknown genes

2. Geranyltranstransferase, EC 2.5.1.10
   Geranyl diphosphate + Isopentenyl diphosphate -> Farnesyl diphosphate + Diphosphate  (cytosol)
   Genes: unknown gene and Clostridium_massilioamazoniensis_ND2.RAST.CDS.2412 and unknown genes

3. Farnesyltranstransferase, EC 2.5.1.29
   Farnesyl diphosphate + Isopentenyl diphosphate -> 2-trans,6-trans,10-trans-geranylgeranyl diphosphate(3-) + Diphosphate  (cytosol)
   Genes: Clostridium_massilioamazoniensis_ND2.RAST.CDS.2265

4. Farnesyltranstransferase (Trans, Trans, Cis-Geranylgeranyl Diphosphate-Generating), EC 2.5.1.-
   Farnesyl diphosphate + Isopentenyl diphosphate -> Diphosphate + trans,trans,cis-Geranylgeranyl diphosphate  (cytosol)
   Genes: Clostridium_massilioamazoniensis_ND2.RAST.CDS.2306

Subsystem: Cholesterol metabolism